Gut microbiome atlas model msp_0082c: beta-Alanine metabolism
Organism: Providencia rettgeri 2 (metagenomic species pangenome msp_0082c)
5 reactions.
The model file names no subsystems; reactions are grouped by the subsystem or pathway that their identifiers have in BiGG, VMH, KEGG or MetaCyc, so a group may be only a fragment of its pathway.

1. L-Aspartate 1-carboxy-lyase, EC 4.1.1.11, 4.1.1.15
   L-Aspartate + H+ -> CO2 + beta-Alanine  (cytosol)

2. L-Lysine:beta-alanine ligase (AMP-forming), EC 6.3.2.11
   ATP + L-Lysine + beta-Alanine -> PPi + AMP + beta-Alanyl-L-lysine  (cytosol)

3. L-Arginine:beta-alanine ligase (AMP-forming), EC 6.3.2.11
   ATP + L-Arginine + beta-Alanine -> PPi + AMP + beta-Alanyl-L-arginine  (cytosol)

4. (R)-Pantoate:beta-alanine ligase (AMP-forming), EC 6.3.2.1
   ATP + beta-Alanine + Pantoate -> PPi + AMP + PAN  (cytosol)

5. Propanoyl-CoA:(acceptor) 2,3-oxidoreductase, EC 1.3.99.3
   Acrylyl-CoA + FADH2 -> FAD + Propionyl-CoA  (cytosol)